1496.2545.PATRIC.KEGGprot.bhi (csbl/cdifficile_diet_interactions): Nitrogen metabolism
Organism: an organism or community that the file does not name
7 reactions and 18 genes.
The model file names no subsystems; reactions are grouped by the subsystem or pathway that their identifiers have in BiGG, VMH, KEGG or MetaCyc, so a group may be only a fragment of its pathway.
Identifiers like cdc:CD196_2031 are KEGG genes, often of other species, which seem to stand in for this genome's matching genes.

- Hydroxylamine + NADH + 2 H+ -> H2O + NAD + NH3 in the cytosol. Hydroxylamine Reductase (Nadh) (EC 1.7.1.10, 1.7.99.1), encoded by cdc:CD196_2031.
- Carbamate + ATP <-> ADP + Carbamoylphosphate in the cytosol. ATP:carbamate phosphotransferase (EC 2.7.2.2), encoded by cdf:CD630_35880 or cdf:CD630_35890 or cdc:CD196_3383 or cdc:CD196_3382 or haxi:HAALTHF_04080n or ctc:CTC_01706.
- Ethylnitronate + O2 + H+ + FMNH2 <-> Acetaldehyde + H2O + FMN + Nitrite in the cytosol. ethylnitronate:oxygen 2-oxidoreductase (nitrite-forming) (EC 1.13.12.16), encoded by amij:EQM06_11510 or pdc:CDIF630_02349.
- Nitrite + 7 H+ + 6 Reducedferredoxin <-> 2 H2O + NH3 + 6 Oxidizedferredoxin in the cytosol. Ferredoxin--Nitrite Reductase (EC 1.7.7.1), encoded by cdf:CD630_24310.
- N2 + 16 H2O + 16 ATP + 8 Reducedferredoxin <-> H2 + 16 ADP + 16 Phosphate + 2 NH3 + 6 H+ + 8 Oxidizedferredoxin in the cytosol. reduced ferredoxin:dinitrogen oxidoreductase (ATP-hydrolysing) (EC 1.18.6.1), encoded by mzi:HWN40_01995 or metf:CFE53_03355.
- 3 NADH + 4 H+ + Nitrite -> NH4OH + H2O + 3 NAD in the cytosol. ammonium-hydroxide:NADP+ oxidoreductase (EC 1.7.1.4), encoded by cia:BEN51_09555 or cbj:H04402_01403 or ctc:CTC_02521 or fva:FV113G1_06790.
- R-CN + 2 H2O <-> NH3 + Carboxylic acid in the cytosol. Nitrile aminohydrolase (EC 3.5.5.1, 3.5.5.2, 3.5.5.5), encoded by lrs:PX52LOC_04805 or cdc:CD196_2686.